Path2Models BMID000000141760: Fructose and mannose metabolism
Organism: Escherichia coli (strain ATCC 8739 / DSM 1576 / Crooks)
35 reactions and 65 genes.
The model assigns no subsystems; reactions are grouped by the KEGG pathway of their KEGG reaction, so a group may be only a fragment of its pathway. Arrows are two-way because the pipeline did not curate directions.

- D-fructofuranose 1,6-bisphosphate(4-) ⇌ D-glyceraldehyde 3-phosphate + glycerone phosphate in the intracellular. D-fructose-1,6-bisphosphate D-glyceraldehyde-3-phosphate-lyase (glycerone-phosphate-forming) (EC 4.1.2.13), encoded by EcolC_0785 or EcolC_1550 or MetaCyc_GI3G_995_MONOMER or MetaCyc_GI3G_572_MONOMER or MetaCyc_GI3G_799_MONOMER or MetaCyc_GI3G_1588_MONOMER or MetaCyc_GI3G_1589_MONOMER or MetaCyc_GI3G_1638_MONOMER or MetaCyc_GI3G_1902_MONOMER or MetaCyc_GI3G_2187_MONOMER or MetaCyc_GI3G_4085_MONOMER.
- glycerone phosphate ⇌ D-glyceraldehyde 3-phosphate in the intracellular. D-glyceraldehyde-3-phosphate aldose-ketose-isomerase (EC 5.3.1.1), encoded by EcolC_4099 or MetaCyc_GI3G_4200_MONOMER.
- D-glyceraldehyde + glycerone phosphate ⇌ D-fructofuranose 1-phosphate(2-) in the intracellular. D-Fructose 1-phosphate D-glyceraldehyde-3-phosphate-lyase (EC 4.1.2.13), encoded by EcolC_0785 or EcolC_1550 or MetaCyc_GI3G_995_MONOMER or MetaCyc_GI3G_572_MONOMER or MetaCyc_GI3G_799_MONOMER or MetaCyc_GI3G_1588_MONOMER or MetaCyc_GI3G_1589_MONOMER or MetaCyc_GI3G_1638_MONOMER or MetaCyc_GI3G_1902_MONOMER or MetaCyc_GI3G_2187_MONOMER or MetaCyc_GI3G_4085_MONOMER.
- 2 H(+) + Protein histidine + D-fructofuranose 1-phosphate(2-) ⇌ beta-D-fructofuranose + Protein N(pi)-phospho-L-histidine in the intracellular. Protein-N(pai)-phosphohistidine:sugar N(pai)-phosphotransferase (EC 2.7.1.69), encoded by EcolC_1479 or EcolC_1481.
- 2 H(+) + Protein histidine + D-sorbitol-6-phosphate ⇌ D-mannitol + Protein N(pi)-phospho-L-histidine in the intracellular. Protein-N(pai)-phosphohistidine:sugar N(pai)-phosphotransferase (EC 2.7.1.69), encoded by EcolC_0113 or EcolC_0777 or EcolC_0778.
- 2 H(+) + D-mannopyranose 6-phosphate(2-) + Protein histidine ⇌ D-mannopyranose + Protein N(pi)-phospho-L-histidine in the intracellular. Protein-N(pai)-phosphohistidine:sugar N(pai)-phosphotransferase (EC 2.7.1.69), encoded by EcolC_1813 or EcolC_1814.
- 2 H(+) + D-glucitol 6-phosphate + Protein histidine ⇌ D-glucitol + Protein N(pi)-phospho-L-histidine in the intracellular. Protein-N(pai)-phosphohistidine:sugar N(pai)-phosphotransferase (EC 2.7.1.69), encoded by EcolC_1008 or EcolC_1009 or EcolC_1010.
- H(+) + D-mannopyranose 6-phosphate(2-) + ADP ⇌ D-mannopyranose + ATP in the intracellular. ATP:D-mannose 6-phosphotransferase (EC 2.7.1.1, 2.7.1.7), encoded by EcolC_1813 or EcolC_1814.
- alpha-D-glucose ⇌ beta-D-fructofuranose in the intracellular. alpha-D-Glucose aldose-ketose-isomerase (EC 5.3.1.5), encoded by EcolC_0149.
- H2O + beta-D-fructofuranose 2-phosphate(2-) ⇌ beta-D-fructofuranose + phosphate in the intracellular. D-Fructose 2-phosphate phosphatase (EC 3.1.3.-), encoded by EcolC_1359.
- H(+) + ADP + beta-D-fructofuranose 6-phosphate(2-) ⇌ beta-D-fructofuranose + ATP in the intracellular. ATP:D-fructose 6-phosphotransferase (EC 2.7.1.1, 2.7.1.4), encoded by EcolC_3238 or MetaCyc_GI3G_3310_MONOMER.
- H(+) + ADP + D-fructofuranose 1-phosphate(2-) ⇌ beta-D-fructofuranose + ATP in the intracellular. ATP:D-fructose 1-phosphotransferase (EC 2.7.1.3), encoded by EcolC_1479 or EcolC_1481.
- H(+) + D-fructofuranose 1,6-bisphosphate(4-) + ADP ⇌ ATP + D-fructofuranose 1-phosphate(2-) in the intracellular. ATP:D-fructose-1-phosphate 6-phosphotransferase (EC 2.7.1.56), encoded by EcolC_1480 or MetaCyc_GI3G_1519_MONOMER.
- (S)-lactaldehyde + glycerone phosphate ⇌ L-rhamnulose 1-phosphate(2-) in the intracellular. L-Rhamnulose-1-phosphate lactaldehyde-lyase (EC 4.1.2.19), encoded by EcolC_4115 or MetaCyc_GI3G_4216_MONOMER.
- H(+) + L-rhamnulose 1-phosphate(2-) + ADP ⇌ L-rhamnulose + ATP in the intracellular. ATP:L-rhamnulose 1-phosphotransferase (EC 2.7.1.5), encoded by EcolC_4113 or MetaCyc_GI3G_4214_MONOMER.
- L-rhamnulose ⇌ L-rhamnopyranose in the intracellular. L-Rhamnose ketol-isomerase (EC 5.3.1.14), encoded by EcolC_4114 or MetaCyc_GI3G_4215_MONOMER.
- L-rhamnofuranose ⇌ L-rhamnopyranose in the intracellular. R02438, no gene assigned.
- (S)-lactaldehyde + glycerone phosphate ⇌ L-fuculose 1-phosphate(2-) in the intracellular. L-Fuculose-1-phosphate lactaldehyde-lyase (EC 4.1.2.17), encoded by EcolC_0912 or MetaCyc_GI3G_932_MONOMER.
- H(+) + L-fuculose 1-phosphate(2-) + ADP ⇌ L-fuculose + ATP in the intracellular. ATP:L-fuculose 1-phosphotransferase (EC 2.7.1.51), encoded by EcolC_0909 or MetaCyc_GI3G_929_MONOMER.
- L-fuculose ⇌ L-fucose in the intracellular. L-fucose aldose-ketose-isomerase (EC 5.3.1.25, 5.3.1.3), encoded by EcolC_0910 or MetaCyc_GI3G_930_MONOMER.
- H(+) + D-fructofuranose 1,6-bisphosphate(4-) + ADP ⇌ ATP + beta-D-fructofuranose 6-phosphate(2-) in the intracellular. ATP:D-fructose-6-phosphate 1-phosphotransferase (EC 2.7.1.11), encoded by EcolC_1909 or EcolC_4102 or EcolC_3779 or EcolC_4093 or MetaCyc_GI3G_1952_MONOMER or MetaCyc_GI3G_4203_MONOMER.
- H2O + D-fructofuranose 1,6-bisphosphate(4-) ⇌ beta-D-fructofuranose 6-phosphate(2-) + phosphate in the intracellular. D-Fructose-1,6-bisphosphate 1-phosphohydrolase (EC 3.1.3.11), encoded by EcolC_3779 or EcolC_4093 or EcolC_1909 or EcolC_4102 or MetaCyc_GI3G_3864_MONOMER or MetaCyc_GI3G_4194_MONOMER.
- H(+) + NADH(2-) + beta-D-fructofuranose 6-phosphate(2-) ⇌ NAD(+) + D-sorbitol-6-phosphate in the intracellular. D-Mannitol-1-phosphate:NAD+ 5-oxidoreductase (EC 1.1.1.140, 1.1.1.17), encoded by EcolC_0112 or MetaCyc_GI3G_1028_MONOMER.
- H(+) + NADH(2-) + beta-D-fructofuranose 6-phosphate(2-) ⇌ D-glucitol 6-phosphate + NAD(+) in the intracellular. D-sorbitol-6-phosphate:NAD 2-oxidoreductase (EC 1.1.1.140), encoded by EcolC_1007.
- beta-D-fructofuranose 6-phosphate(2-) ⇌ D-mannopyranose 6-phosphate(2-) in the intracellular. D-mannose-6-phosphate aldose-ketose-isomerase (EC 5.3.1.8), encoded by EcolC_2017 or MetaCyc_GI3G_2062_MONOMER.
- alpha-D-mannose 1-phosphate(2-) ⇌ D-mannopyranose 6-phosphate(2-) in the intracellular. D-mannose 6-phosphate 1,6-phosphomutase (EC 5.4.2.8), encoded by EcolC_1593 or MetaCyc_GI3G_1631_MONOMER.
- H(+) + D-fructofuranose 1,6-bisphosphate(4-) + phosphate ⇌ diphosphate(3-) + beta-D-fructofuranose 6-phosphate(2-) in the intracellular. diphosphate:D-fructose-6-phosphate 1-phosphotransferase (EC 2.7.1.90), encoded by EcolC_1909 or EcolC_3779 or EcolC_4093 or EcolC_4102 or MetaCyc_GI3G_1952_MONOMER.
- H(+) + GTP + alpha-D-mannose 1-phosphate(2-) ⇌ diphosphate(3-) + GDP-alpha-D-mannose in the intracellular. GTP:alpha-D-mannose-1-phosphate guanylyltransferase (EC 2.7.7.13), encoded by EcolC_1592 or MetaCyc_GI3G_1630_MONOMER.
- H2O + GDP-4-dehydro-6-deoxy-alpha-D-mannose(2-) ⇌ GDP-alpha-D-mannose in the intracellular. GDP-mannose 4,6-hydro-lyase (GDP-4-dehydro-6-deoxy-D-mannose-forming) (EC 4.2.1.47), encoded by EcolC_1588 or MetaCyc_GI3G_1626_MONOMER.
- H(+) + GDP-alpha-D-mannose + phosphate ⇌ H(+) + GDP(2-) + alpha-D-mannose 1-phosphate(2-) in the intracellular. GDP:D-mannose-1-phosphate guanylyltransferase (EC 2.7.7.22), encoded by EcolC_1592 or MetaCyc_GI3G_1630_MONOMER.
- H(+) + 2-(alpha-D-mannosyl)-3-phosphonatoglycerate(3-) + GDP(2-) ⇌ H(+) + 3-phospho-D-glycerate + GDP-alpha-D-mannose in the intracellular. GDP-mannose:3-phosphoglycerate 3-a-D-mannosyltransferase (EC 2.4.1.217), no gene assigned.
- H(+) + GDP-4-dehydro-6-deoxy-alpha-D-mannose(2-) + NADPH ⇌ GDP-beta-L-fucose(2-) + NADP(+) in the intracellular. GDP-L-fucose:NADP+ 4-oxidoreductase (3,5-epimerizing) (EC 1.1.1.271), encoded by EcolC_1589.
- pyruvate + (S)-lactaldehyde ⇌ 2-dehydro-3-deoxy-L-rhamnonate in the intracellular. R02261 (EC 4.1.2.-), encoded by EcolC_1404.
- H2O + 2-dehydro-3-deoxy-L-rhamnonate ⇌ L-rhamnonate in the intracellular. L-Rhamnonate hydro-lyase (EC 4.2.1.90), encoded by EcolC_1402.
- 2-(alpha-D-mannosyl)-D-glycerate + phosphate ⇌ 2-(alpha-D-mannosyl)-3-phosphonatoglycerate(3-) + H2O in the intracellular. alpha-D-mannosyl-3-phosphoglycerate phosphohydrolase (EC 3.1.3.70), encoded by EcolC_1688 or MetaCyc_GI3G_1729_MONOMER.

Genes: EcolC_0785, EcolC_1550, MetaCyc_GI3G_995_MONOMER, MetaCyc_GI3G_572_MONOMER, MetaCyc_GI3G_799_MONOMER, MetaCyc_GI3G_1588_MONOMER, MetaCyc_GI3G_1589_MONOMER, MetaCyc_GI3G_1638_MONOMER, MetaCyc_GI3G_1902_MONOMER, MetaCyc_GI3G_2187_MONOMER, MetaCyc_GI3G_4085_MONOMER, EcolC_4099, MetaCyc_GI3G_4200_MONOMER, EcolC_1909, EcolC_4102, EcolC_3779, EcolC_4093, MetaCyc_GI3G_1952_MONOMER, MetaCyc_GI3G_4203_MONOMER, MetaCyc_GI3G_3864_MONOMER, MetaCyc_GI3G_4194_MONOMER, EcolC_1479, EcolC_1481, EcolC_0149, EcolC_1359, EcolC_0113, EcolC_0777, EcolC_0778, EcolC_1813, EcolC_1814, EcolC_3238, MetaCyc_GI3G_3310_MONOMER, EcolC_0112, MetaCyc_GI3G_1028_MONOMER, EcolC_2017, MetaCyc_GI3G_2062_MONOMER, EcolC_1593, MetaCyc_GI3G_1631_MONOMER, EcolC_1589, EcolC_1588, MetaCyc_GI3G_1626_MONOMER, EcolC_1592, MetaCyc_GI3G_1630_MONOMER, EcolC_1007, EcolC_1008, EcolC_1009, EcolC_1010, EcolC_1480, MetaCyc_GI3G_1519_MONOMER, EcolC_4114, MetaCyc_GI3G_4215_MONOMER, EcolC_4113, MetaCyc_GI3G_4214_MONOMER, EcolC_4115, MetaCyc_GI3G_4216_MONOMER, EcolC_1402, EcolC_1404, EcolC_0909, MetaCyc_GI3G_929_MONOMER, EcolC_0912, MetaCyc_GI3G_932_MONOMER, EcolC_0910, MetaCyc_GI3G_930_MONOMER, EcolC_1688, MetaCyc_GI3G_1729_MONOMER